Thiamine metabolism in Lactobacillus gasseri ATCC 33323 = JCM 1131
Subsystem of KBase model GCF_000014425.1, a genome-scale metabolic model of Lactobacillus gasseri ATCC 33323 = JCM 1131. It holds 6 reactions and 2 genes.
The model file names no subsystems; reactions are grouped by the subsystem or pathway that their identifiers have in BiGG, VMH, KEGG or MetaCyc, so a group may be only a fragment of its pathway.

reaction | equation | compartment | EC | gene rule | PMID
ATP:4-amino-5-hydroxymethyl-2-methylpyrimidine 5-phosphotransferase | ATP + Toxopyrimidine <-> ADP + H+ + 4-Amino-5-phosphomethyl-2-methylpyrimidine | cytosol | 2.7.1.49 | thiD | -
ATP:4-amino-2-methyl-5-phosphomethylpyrimidine phosphotransferase | ATP + H+ + 4-Amino-5-phosphomethyl-2-methylpyrimidine <-> ADP + 4-Amino-2-methyl-5-diphosphomethylpyrimidine | cytosol | 2.7.4.7 | thiD | -
2-methyl-4-amino-5-hydroxymethylpyrimidine-diphosphate:4-methyl-5-(2-phosphoethyl)-thiazole 2-methyl-4-aminopyridine-5-methenyltransferase | 4-Methyl-5--2-phosphoethyl-thiazole + 4-Amino-2-methyl-5-diphosphomethylpyrimidine -> PPi + Thiamine phosphate | cytosol | 2.5.1.3 | - | -
thiamin monophosphate phosphohydrolase | H2O + Thiamine phosphate -> Phosphate + Thiamin | cytosol | 3.1.3.-, 3.1.3.100, 3.1.3.2 | - | -
ATP:thiamine diphosphotransferase | ATP + Thiamin <-> AMP + TPP + H+ | cytosol | 2.7.6.2 | LGAS_RS03770 | -
1-Deoxy-D-xylulose-5-phosphate pyruvate-lyase (carboxylating) | Pyruvate + H+ + Glyceraldehyde3-phosphate -> CO2 + 1-deoxy-D-xylulose5-phosphate | cytosol | 2.2.1.7 | - | -

Genes: thiD, LGAS_RS03770